Serine Biosynthesis in Escherichia coli K-12
Subsystem of Escherichia coli K12 SEED model (migp11/consistency-analysis), a genome-scale metabolic model of Escherichia coli K-12. It holds 3 reactions and 3 genes.

1. 3-Phospho-D-glycerate:NAD+ 2-oxidoreductase, EC 1.1.1.95
   NAD + DL-Glycerate 3-phosphate ⇌ NADH + H+ + 3-Phosphonooxypyruvate  (cytosol)
   Genes: peg.2864

2. 3-Phosphoserine:2-oxoglutarate aminotransferase, EC 2.6.1.52
   2-Oxoglutarate + phosphoserine ⇌ DL-Glutaminic acid + 3-Phosphonooxypyruvate  (cytosol)
   Genes: peg.892

3. L-O-Phosphoserine phosphohydrolase, EC 3.1.3.3
   H2O + phosphoserine → Phosphate + DL-Serine_C3H7NO3 + H+  (cytosol)
   Genes: peg.4296

Genes: peg.2864, peg.892, peg.4296